AGORA 1.03 Capnocytophaga ochracea DSM 7271: Pyrimidine catabolism
Organism: Capnocytophaga ochracea DSM 7271
12 reactions and 9 genes.

reaction | equation | compartment | EC | gene rule | PMID
DCMP Deaminase | dCMP + H2O + H+ <=> dUMP + Ammonium | cytosol | 3.5.4.12 | g.1959.peg.431 | -
5-Nucleotidase (dUMP) | dUMP + H2O => Deoxyuridine + phosphate | cytosol | 3.1.3.5, 3.1.3.89 | (g.1959.peg.101 or g.1959.peg.485) or g.1959.peg.905 | -
dCTP aminohydrolase (dUMP-forming) | dCTP + 2 H2O => dUMP + Ammonium + Diphosphate | cytosol | - | g.1959.peg.977 | -
Dihydropyrimidinase (5, 6-Dihydrouracil) | 5,6-dihydrouracil + H2O => N-carbamoyl-beta-alaninate + H+ | cytosol | 3.5.2.2 | g.1959.peg.834 | -
Dihydropyrimidinase (Dihydrothymine) | 5,6-dihydrothymine + H2O => 3-Ureidoisobutyrate + H+ | cytosol | 3.5.2.2 | g.1959.peg.834 | -
DUTP Diphosphatase | dUTP + H2O => dUMP + H+ + Diphosphate | cytosol | 3.6.1.-, 3.6.1.23, 3.6.1.9 | g.1959.peg.1953 or g.1959.peg.1305 | -
5-Nucleotidase (UMP) | H2O + UMP => phosphate + Uridine | cytosol | 3.1.3.5 | g.1959.peg.485 or g.1959.peg.101 | -
5-Nucleotidase (dCMP) | dCMP + H2O => Deoxycytidine + phosphate | cytosol | 3.1.3.5, 3.1.3.89 | g.1959.peg.485 or g.1959.peg.101 | -
Deoxycytidine Deaminase | Deoxycytidine + H2O + H+ => Deoxyuridine + Ammonium | cytosol | 3.5.4.5 | g.1959.peg.977 or g.1959.peg.786 | -
5-Nucleotidase (CMP) | CMP + H2O => Cytidine + phosphate | cytosol | 3.1.3.5, 3.1.3.91 | g.1959.peg.101 or g.1959.peg.485 | -
Cytidine Deaminase | Cytidine + H2O + H+ => Ammonium + Uridine | cytosol | 3.5.4.5 | g.1959.peg.977 or g.1959.peg.786 | -
5-Nucleotidase (dTMP) | dTMP + H2O => phosphate + Thymidine | cytosol | 3.1.3.35, 3.1.3.5, 3.1.3.89 | g.1959.peg.485 or g.1959.peg.101 | -

Genes: g.1959.peg.977, g.1959.peg.786, g.1959.peg.431, g.1959.peg.834, g.1959.peg.1953, g.1959.peg.1305, g.1959.peg.101, g.1959.peg.485, g.1959.peg.905